Reactions with no subsystem in an organism or community that the file does not name
Subsystem of SRR9219851.asm1 (Gibbons-Lab/2021_microbiome_course_data), a genome-scale metabolic model of an organism or community that the file does not name. It holds 54 reactions and 49 genes.

reaction | equation | compartment | EC | gene rule | PMID
Aryl alcohol dehydrogenase | NADH + Phenylacetaldehyde ⇌ NAD+ + Phenylethyl alcohol | cytosol | - | k141_259_10 | -
Acyl-CoA dehydrogenase (decanoyl-CoA) | Decanoyl-CoA (n-C10:0CoA) + NAD+ → Trans-Dec-2-enoyl-CoA + H+ + NADH | cytosol | 1.3.99.3 | k141_271_12 | -
Acyl-CoA dehydrogenase (dodecanoyl-CoA) | Dodecanoyl-CoA (n-C12:0CoA) + NAD+ → Trans-Dodec-2-enoyl-CoA + H+ + NADH | cytosol | - | k141_271_12 | -
Aconitase I | Citrate ⇌ Cis-Aconitate + H2O | cytosol | - | k141_317_19 | -
Aconitase II | Cis-Aconitate + H2O ⇌ Isocitrate | cytosol | - | k141_317_19 | -
Phosphoadenylyl selenate reductase  thioredoxin | 3'-Phosphoadenylylselenate + Reduced thioredoxin → 2 H+ + Adenosine 3',5'-bisphosphate + Selenite + Oxidized thioredoxin | cytosol | - | k141_109_16 or k141_10_3 or k141_345_16 | -
Phosphoribosylaminoimidazole carboxylase | 5-amino-1-(5-phospho-D-ribosyl)imidazole + ATP + CO2 + H2O → 5-Carboxyamino-1-(5-phospho-D-ribosyl)imidazole + ADP + 2 H+ + Phosphate | cytosol | - | k141_63_11 | -
Phosphoribosylaminoimidazole carboxymutase | 5-Carboxyamino-1-(5-phospho-D-ribosyl)imidazole → 5-amino-1-(5-phospho-D-ribosyl)imidazole-4-carboxylate | cytosol | - | k141_63_10 | -
Anthranilate synthase (NH3) | Chorismate + Ammonia → Anthranilate + H2O + Pyruvate | cytosol | - | k141_310_101 and k141_38_67 | -
Pyruvate acetaldehydetransferase (decarboxylating) | 2 H+ + Pyruvate + Thiamine diphosphate → 2-(alpha-Hydroxyethyl)thiamine diphosphate + CO2 | cytosol | - | k141_336_33 and k141_336_34 and k141_67_3 | -
2-aceto-2-hydroxybutanoate synthase | 2-(alpha-Hydroxyethyl)thiamine diphosphate + 2-Oxobutanoate → (S)-2-Aceto-2-hydroxybutanoate + H+ + Thiamine diphosphate | cytosol | - | k141_336_33 and k141_336_34 and k141_67_3 | -
PDC | 2-(alpha-Hydroxyethyl)thiamine diphosphate ⇌ Acetaldehyde + Thiamine diphosphate | cytosol | - | - | -
Biomass reaction | 0.000223 10-Formyltetrahydrofolate + 0.513689 L-Alanine + 0.000223 S-Adenosyl-L-methionine + 0.295792 L-Arginine + 0.241055 L-Asparagine + 0.241055 L-Aspartate + 54.1248 ATP + 0.005205 Calcium + 0.005205 Chloride + 0.000576 CoA + 0.0001 Co2+ + 0.133508 CTP + 0.000709 Copper + 0.09158 L-Cysteine + 0.026166 DATP + 0.027017 DCTP + 0.027017 DGTP + 0.026166 DTTP + 0.000223 FAD + 0.006715 Fe2+ + 0.007808 Iron (Fe3+) + 0.26316 L-Glutamine + 0.26316 L-Glutamate + 0.612638 Glycine + 0.215096 GTP + 48.6015 H2O + 0.094738 L-Histidine + 0.290529 L-Isoleucine + 0.195193 Potassium + 0.450531 L-Leucine + 0.343161 L-Lysine + 0.153686 L-Methionine + 0.008675 Magnesium + 0.000223 5,10-Methylenetetrahydrofolate + 0.000691 Manganese + 0.0001 Menaquinol 8 + 0.001831 NAD+ + 0.000447 NADP+ + 0.185265 L-Phenylalanine + 0.221055 L-Proline + 0.000223 Pyridoxal 5'-phosphate + 0.000223 Riboflavin C17H20N4O6 + 0.215792 L-Serine + 0.004338 Sulfate + 0.000223 5,6,7,8-Tetrahydrofolate + 0.000223 Thiamine diphosphate + 0.253687 L-Threonine + 0.056843 L-Tryptophan + 0.137896 L-Tyrosine + 0.1 Undecaprenyl-diphospho-N-acetylmuramoyl-(N-acetylglucosamine)-L-ala-D-glu-meso-2,6-diaminopimeloyl-D-ala-D-ala + 0.144104 UTP + 0.423162 L-Valine + 0.000341 Zinc → 53.95 ADP + 53.95 H+ + 53.9457 Phosphate + 0.773903 Diphosphate | cytosol | - | - | -
Acetolactate synthase | 2-(alpha-Hydroxyethyl)thiamine diphosphate + Pyruvate → (S)-2-Acetolactate + H+ + Thiamine diphosphate | cytosol | - | k141_336_33 and k141_336_34 and k141_67_3 | -
L-alanine dehydrogenase | 2 H+ + NADH + Ammonia + Pyruvate → L-Alanine + H2O + NAD+ | cytosol | - | k141_354_5 | -
L-asparaginase | L-Asparagine + H2O → L-Aspartate + H+ + Ammonia | cytosol | - | k141_175_5 | -
L-aspartate oxidase (deaminating; oxaloacetate) | L-Aspartate + H2O + O2 → Hydrogen peroxide + H+ + Ammonia + Oxaloacetate | cytosol | - | k141_10_11 | -
Catalase  periplasm | 2 Hydrogen peroxide → 2 H2O + O2 | periplasm | - | k141_19_1 | -
Carbamate kinase | ATP + CO2 + Ammonia → ADP + Carbamoyl phosphate + H+ | cytosol | - | k141_63_12 | -
CTP synthase (NH3) | ATP + Ammonia + UTP → ADP + CTP + H+ + Phosphate | cytosol | - | k141_332_96 | -
Dihydromonapterin reductase | Dihydromonapterin + H+ + NADH → NAD+ + Tetrahydromonapterin | cytosol | - | k141_275_17 | -
Diaminohydroxyphosphoribosylaminopyrimidine deaminase | 2 5 Diamino 6 hydroxy 4 5 phosphoribosylamino pyrimidine + H2O → 5-Amino-6-(5'-phosphoribosylamino)uracil + Ammonia | cytosol | - | k141_322_23 | -
FGFT | N2-Formyl-N1-(5-phospho-D-ribosyl)glycinamide + 2 H+ + 5,6,7,8-Tetrahydrofolate → N1-(5-Phospho-D-ribosyl)glycinamide + H2O + 5,10-Methenyltetrahydrofolate | cytosol | - | k141_78_19 or k141_82_25 | -
Flavodoxin reductase (NADPH) | Flavodoxin (oxidized) - obsolete + H+ + NADPH → Flavodoxin (reduced) - obsolete + NADP+ | cytosol | 1.19.1.1 | (k141_132_30 and k141_25_49) or (k141_217_38 and k141_25_49) | -
Carboxylic acid dissociation | H+ + Bicarbonate ⇌ Carbonic acid | cytosol | - | none (spontaneous) | -
Histidinol dehydrogenase | L-Histidinol + NAD+ → 2 H+ + L-Histidinal + NADH | cytosol | - | k141_166_70 | -
Histidinal dehydrogenase | H2O + L-Histidinal + NAD+ → H+ + L-Histidine + NADH | cytosol | - | k141_166_70 | -
Hydroxymethylbilane synthase | H2O + 4 Porphobilinogen → 4 H+ + Hydroxymethylbilane + 4 Ammonia | cytosol | - | k141_109_38 | -
Malolactic enzyme | H+ + L-Malate → CO2 + L-Lactate | cytosol | - | k141_259_11 | -
2C-methyl-D-erythritol 2,4 cyclodiphosphate dehydratase (FRDX) | 2-C-methyl-D-erythritol 2,4-cyclodiphosphate + 2 Reduced ferredoxin + H+ → 2 Oxidized ferredoxin + 1-hydroxy-2-methyl-2-(E)-butenyl 4-diphosphate + H2O | cytosol | - | k141_78_38 | -
NADH peroxidase | Hydrogen peroxide + H+ + NADH → 2 H2O + NAD+ | cytosol | 1.11.1.1 | k141_174_51 or (k141_190_21 and k141_190_22) | -
NADH oxidase | H+ + NADH + O2 → Hydrogen peroxide + NAD+ | cytosol | 1.6.3.1, 1.6.3.3 | k141_174_51 or k141_190_21 or k141_303_2 | -
Phosphonate hydrogenase (periplasm) | H2O + Phosphonate → Hydrogen + Phosphate | periplasm | - | k141_99_29 | -
Prenyl transferase | Farnesyl diphosphate + 4 Isopentenyl diphosphate → All-trans-Heptaprenyl diphosphate + 4 Diphosphate | cytosol | - | k141_117_35 | -
L-threonine deaminase | L-Threonine → 2-Oxobutanoate + H+ + Ammonia | cytosol | - | k141_109_8 | -
Thymidine kinase GTPThymidine | GTP + Thymidine → DTMP + GDP + H+ | cytosol | - | k141_198_1 | -
Tryptophan synthase | C'-(3-Indolyl)-glycerol 3-phosphate → Glyceraldehyde 3-phosphate + Indole | cytosol | - | k141_287_3 and k141_287_4 | -
Tryptophan synthase | Indole + L-Serine ⇌ H2O + L-Tryptophan | cytosol | - | k141_287_3 and k141_287_4 | -
Aromatic amino acid aminotransferase phenylalanine | Indolepyruvate + L-Phenylalanine ⇌ Phenylpyruvate + L-Tryptophan | cytosol | - | k141_190_27 | -
Aromatic amino acid aminotransferase phenylalanine | 4-Methyl-2-oxopentanoate + L-Phenylalanine ⇌ L-Leucine + Phenylpyruvate | cytosol | - | k141_190_27 | -
Aromatic amino acid aminotransferase tryptophan | 4-Methyl-2-oxopentanoate + L-Tryptophan ⇌ Indolepyruvate + L-Leucine | cytosol | - | k141_190_27 | -
Aromatic amino acid aminotransferase tryptophan | (S)-3-Methyl-2-oxopentanoate + L-Tryptophan ⇌ L-Isoleucine + Indolepyruvate | cytosol | - | k141_190_27 | -
Aromatic amino acid aminotransferase phenylalanine | (S)-3-Methyl-2-oxopentanoate + L-Phenylalanine ⇌ L-Isoleucine + Phenylpyruvate | cytosol | - | k141_190_27 | -
Aromatic amino acid aminotransferase tyrosine | (S)-3-Methyl-2-oxopentanoate + L-Tyrosine ⇌ 3-(4-Hydroxyphenyl)pyruvate + L-Isoleucine | cytosol | - | k141_190_27 | -
Aromatic amino acid aminotransferase tyrosine | 4-Methyl-2-oxopentanoate + L-Tyrosine ⇌ 3-(4-Hydroxyphenyl)pyruvate + L-Leucine | cytosol | - | k141_190_27 | -
Aromatic amino acid aminotransferase tyrosine | Phenylpyruvate + L-Tyrosine ⇌ 3-(4-Hydroxyphenyl)pyruvate + L-Phenylalanine | cytosol | - | k141_190_27 | -
Aromatic amino acid aminotransferase tyrosine | Indolepyruvate + L-Tyrosine ⇌ 3-(4-Hydroxyphenyl)pyruvate + L-Tryptophan | cytosol | - | k141_190_27 | -
Phosphoadenylyl selenate reductase  glutaredoxin | 3'-Phosphoadenylylselenate + Glutaredoxin (reduced) → Glutaredoxin (oxidized) + 2 H+ + Adenosine 3',5'-bisphosphate + Selenite | cytosol | - | k141_218_53 | -
Glutaredoxin reductase | Glutaredoxin (oxidized) + 2 Reduced glutathione → Glutaredoxin (reduced) + Oxidized glutathione | cytosol | 1.8.4.2 | k141_158_2 or k141_170_41 or k141_218_53 or k141_315_28 | -
Glutamine synthetase | ATP + L-Glutamate + Ammonia → ADP + L-Glutamine + Phosphate | cytosol | - | k141_214_26 | -
Glutaminase | L-Glutamine + H2O → L-Glutamate + H+ + Ammonia | cytosol | - | k141_319_15 | -
Glutamyl tRNA synthetase | ATP + L-Glutamate + TRNA (Glu) → AMP + L-Glutamyl-tRNA(Glu) + Diphosphate | cytosol | - | k141_65_1 | -
Glycine oxidoreductase (NADH) | Glyoxylate + 2 H+ + NADH + Ammonia → Glycine + H2O + NAD+ | cytosol | - | k141_354_5 | -
Glycine oxidase | Glycine + H2O + O2 → Glyoxylate + Hydrogen peroxide + H+ + Ammonia | cytosol | - | k141_297_19 | -